One subsystem of AGORA2 Bifidobacterium animalis subsp lactis BS 01, a genome-scale metabolic model of Bifidobacterium animalis subsp lactis BS 01, version 2.01: 12 reactions and 9 genes.

- N,N-diacetylchitobiose + H2O ⇌ 2 N-acetyl-D-glucosamine in the cytosol. Hexosaminidase (EC 3.2.1.52), encoded by FEM_RS05280. MetaNetX MNXR5635.
- N-acetyl-D-glucosamine ⇌ N-acetyl-D-mannosamine in the cytosol. N-Acetylglucosamine 2-Epimerase (EC 5.1.3.8), encoded by FEM_RS00990. KEGG R01207; MetaNetX MNXR95247.
- UDP-glucosamine ⇌ UDP-galactosamine in the cytosol. UDPglucosamine 4-epimerase, encoded by FEM_RS02500.
- D-Fructose 6-phosphate + L-glutamine → D-Glucosamine 6-phosphate + L-glutamate in the cytosol. Glutamine-Fructose-6-Phosphate Transaminase (EC 2.6.1.16), encoded by 911598.3.609.peg. MetaNetX MNXR100107.
- ATP + D-Galactosamine → ADP + D-galactosamine-6-phosphate in the cytosol. hexokinase (D-galactosamine:ATP), no gene assigned.
- D-galactosamine-6-phosphate + H2O → Ammonium + D-Tagatose 6-phosphate in the cytosol. Galactosamine-6-phosphate deaminase, no gene assigned.
- N-Acetyl-D-glucosamine 1-phosphate + H+ + UTP → Diphosphate + UDP-N-acetyl-alpha-D-glucosamine(2-) in the cytosol. UDP-N-Acetylglucosamine Diphosphorylase (EC 2.7.7.23), encoded by 911598.3.798_5_4.peg. MetaNetX MNXR105033.
- UDP-N-acetyl-alpha-D-glucosamine(2-) ⇌ UDP-N-acetyl-D-mannosamine in the cytosol. UDP-N-acetylglucosamine 2-epimerase (EC 5.1.3.14), no gene assigned. MetaNetX MNXR55976.
- UDP-N-acetyl-D-mannosamine + Undecaprenyl diphospho N-acetyl-glucosamine ⇌ N-Acetyl-beta-D-mannosaminyl-1,4-N-acetyl-D- glucosaminyldiphosphoundecaprenol + H+ + UDP in the cytosol. beta-1,4-N-acetylmannosaminyltransferase (EC 2.4.1.187), no gene assigned. MetaNetX MNXR71097.
- UDP-N-acetyl-alpha-D-glucosamine(2-) ⇌ UDP-N-acetyl-D-galactosamine(2-) in the cytosol. UDP-N-Acetylglucosamine 4-Epimerase (EC 5.1.3.7), encoded by FEM_RS02500. MetaNetX MNXR55978.
- Phosphoenolpyruvate + UDP-N-acetyl-alpha-D-glucosamine(2-) ⇌ phosphate + UDP-N-acetyl-3-O-(1-carboxyvinyl)-D-glucosamine in the cytosol. UDP-N-acetylglucosamine 1-carboxyvinyltransferase (EC 2.5.1.7), encoded by FEM_RS01430 or WP_004268315.1. MetaNetX MNXR55980.
- UDP-D-galactose(2-) → UDP-D-galacto-1,4-furanose in the cytosol. UDPgalactopyranose mutase (EC 5.4.99.9), encoded by FEM_RS07675 or WP_004219209.1. MetaNetX MNXR55999.

Subsystem: Aminosugar metabolism